B_wexlerae (DriesClose/Validation-PaRMMoSaHN): saponin biosynthesis II
Organism: an organism or community that the file does not name
20 reactions and 1 gene.

1. UDPglucuronate beta-D-glucuronosyltransferase(acceptor-unspecific), EC 2.4.1.17
   UDPglucuronate + Estrone ⇌ UDP + Estrone glucuronide  (cytosol)
   Genes: KMAKEL_19580

2. UDPglucuronate beta-D-glucuronosyltransferase(acceptor-unspecific), EC 2.4.1.17
   2 H+ + 2 UDPglucuronate + Bilirubin → 2 UDP + Bilirubin-bisglucuronoside  (cytosol)
   Genes: KMAKEL_19580

3. UDPglucuronate beta-D-glucuronosyltransferase(acceptor-unspecific), EC 2.4.1.17
   UDPglucuronate + Androsterone ⇌ UDP + Androsterone glucuronide  (cytosol)
   Genes: KMAKEL_19580

4. 17beta-hydroxysteroid UDP-glucuronosyltransferase, EC 2.4.1.17
   Testosterone + UDPglucuronate ⇌ UDP + Testosterone glucuronide  (cytosol)
   Genes: KMAKEL_19580

5. rxn02078, EC 2.4.1.17
   H+ + Tretin M + UDPglucuronate → UDP + Retinoyl glucuronide  (cytosol)
   Genes: KMAKEL_19580

6. UDPglucuronate beta-D-glucuronosyltransferase(acceptor-unspecific), EC 2.4.1.17
   UDPglucuronate + Estradiol ⇌ UDP + Estradiol-17beta 3-glucuronide  (cytosol)
   Genes: KMAKEL_19580

7. UDPglucuronate beta-D-glucuronosyltransferase(acceptor-unspecific), EC 2.4.1.17
   UDPglucuronate + Etiocholan-3alpha-ol-17-one ⇌ UDP + Etiocholan-3alpha-ol-17-one 3-glucuronide  (cytosol)
   Genes: KMAKEL_19580

8. UDPglucuronate beta-D-glucuronosyltransferase(acceptor-unspecific), EC 2.4.1.17
   UDPglucuronate + 2-Methoxyestrone ⇌ UDP + 2-Methoxyestrone 3-glucuronide  (cytosol)
   Genes: KMAKEL_19580

9. UDPglucuronate beta-D-glucuronosyltransferase(acceptor-unspecific), EC 2.4.1.17
   UDPglucuronate + 2-Methoxyestradiol-17beta ⇌ UDP + 2-Methoxy-estradiol-17beta 3-glucuronide  (cytosol)
   Genes: KMAKEL_19580

10. UDPglucuronate beta-D-glucuronosyltransferase(acceptor-unspecific), EC 2.4.1.17
   UDPglucuronate + Estriol ⇌ UDP + 16-Glucuronide-estriol  (cytosol)
   Genes: KMAKEL_19580

11. UDP-glucuronate beta-D-glucuronosyltransferase, EC 2.4.1.17
   UDPglucuronate + Trichloroethanol ⇌ UDP + Urochloralic acid  (cytosol)
   Genes: KMAKEL_19580

12. rxn11787, EC 2.4.1.17
   UDPglucuronate + SN-38 ⇌ UDP + SN-38G  (cytosol)
   Genes: KMAKEL_19580

13. rxn11789, EC 2.4.1.17
   UDPglucuronate + Codeine ⇌ UDP + Codeine-6-glucuronide  (cytosol)
   Genes: KMAKEL_19580

14. rxn11790, EC 2.4.1.17
   UDPglucuronate + Morphine ⇌ UDP + Morphine-3-glucuronide  (cytosol)
   Genes: KMAKEL_19580

15. rxn11791, EC 2.4.1.17
   UDPglucuronate + Morphine ⇌ UDP + Morphine-6-glucuronide  (cytosol)
   Genes: KMAKEL_19580

16. UDPglucuronate beta-D-glucuronosyltransferase (acceptor-unspecific), EC 2.4.1.17
   UDPglucuronate + ROH ⇌ UDP + Glucuronide  (cytosol)
   Genes: KMAKEL_19580

17. UDP-glucuronate glucuronohydrolase, EC 2.4.1.17
   H2O + UDPglucuronate → UDP + Glucuronate  (cytosol)
   Genes: KMAKEL_19580

18. UDP-glucuronate glucuronohydrolase, EC 2.4.1.17
   H2O + UDPglucuronate → UDP + beta-D-Glucuronic acid  (cytosol)
   Genes: KMAKEL_19580

19. R09426, EC 2.4.1.17
   UDPglucuronate + 4-(Methylnitrosamino)-1-(3-pyridyl)-1-butanol ⇌ UDP + 4-(Methylnitrosamino)-1-(3-pyridyl)-1-butanol glucuronide  (cytosol)
   Genes: KMAKEL_19580

20. R09427, EC 2.4.1.17
   H+ + UDPglucuronate + 4-(Methylnitrosamino)-1-(3-pyridyl)-1-butanol ⇌ UDP + NNAL-N-glucuronide  (cytosol)
   Genes: KMAKEL_19580